AGORA2 Vallitalea sp S15: Folate metabolism
Organism: Vallitalea sp S15
23 reactions and 19 genes.

reaction | equation | compartment | EC | gene rule | PMID
ADCS: 4-amino-4-deoxychorismate synthase | chorismate + L-glutamine -> 4-amino-4-deoxychorismate + L-glutamate | cytosol | 2.6.1.85 | C1Y58_RS09135 or C1Y58_RS08665 or C1Y58_RS09130 | -
ADCL: 4-aminobenzoate synthase | 4-amino-4-deoxychorismate -> 4-Aminobenzoate + proton + Pyruvate | cytosol | 4.1.3.38 | C1Y58_RS09125 | -
DHPS: dihydropteroate synthase | 2-Amino-4-hydroxy-6-hydroxymethyl-7,8-dihydropteridine + 4-Aminobenzoate -> Dihydropteroate + Water | cytosol | 2.5.1.15 | C1Y58_RS09110 | -
DHFS: dihydrofolate synthase | ATP + Dihydropteroate + L-glutamate -> ADP + 7,8-Dihydrofolate + proton + hydrogenphosphate | cytosol | 6.3.2.12 | (C1Y58_RS05075 or C1Y58_RS23475) and (C1Y58_RS23475 or C1Y58_RS05075) | -
DHFOR2: dihydrofolate reductase | 7,8-Dihydrofolate + Nicotinamide adenine dinucleotide phosphate <-> Folate + Nicotinamide adenine dinucleotide phosphate - reduced | cytosol | 1.5.1.3 | C1Y58_RS13495 or C1Y58_RS24345 | -
DHFR: Dihydrofolate Reductase | 7,8-Dihydrofolate + proton + Nicotinamide adenine dinucleotide phosphate - reduced <-> Nicotinamide adenine dinucleotide phosphate + 5,6,7,8-Tetrahydrofolate | cytosol | 1.5.1.3 | C1Y58_RS13495 or C1Y58_RS24345 | -
FPGS_tm: TetrahydrofolateL-glutamate gamma-ligase (ADP-forming) | ATP + L-glutamate + 5,6,7,8-Tetrahydrofolate -> ADP + proton + hydrogenphosphate + Tetrahydrofolyl-[Glu](2) | cytosol | 6.3.2.17 | (C1Y58_RS05075 or C1Y58_RS23475) and (C1Y58_RS23475 or C1Y58_RS05075) | -
FTHFL: Formate-Tetrahydrofolate Ligase | ATP + Formate + 5,6,7,8-Tetrahydrofolate -> 10-Formyltetrahydrofolate + ADP + hydrogenphosphate | cytosol | 6.3.2.17 | C1Y58_RS10280 | -
FPGS7: Folylpolyglutamate Synthetase (10Fthf) | 10-Formyltetrahydrofolate + ATP + 4 L-glutamate -> 10-formyltetrahydrofolate-[Glu](5) + ADP + 3 Water + proton + hydrogenphosphate | cytosol | 6.3.2.17 | (C1Y58_RS05075 or C1Y58_RS23475) and (C1Y58_RS23475 or C1Y58_RS05075) | -
MTHFC: Methenyltetrahydrofolate Cyclohydrolase | Water + 5,10-Methenyltetrahydrofolate <-> 10-Formyltetrahydrofolate + proton | cytosol | 3.5.4.9 | C1Y58_RS10280 or (C1Y58_RS10275 and C1Y58_RS10275) | -
GLUFORT: Glutamate formiminotransferase (EC 2.1.2.5) @ Glutamate formyltransferase | 5-Formiminotetrahydrofolate + L-glutamate <-> N-Formimidoyl-L-glutamate + proton + 5,6,7,8-Tetrahydrofolate | cytosol | 2.1.2.5 | C1Y58_RS16365 | -
FOLD3: dihydropteroate synthase | 2-Amino-4-hydroxy-6-hydroxymethyl-7,8-dihydropteridine diphosphate + 4-Aminobenzoate -> Dihydropteroate + Diphosphate | cytosol | 2.5.1.15 | C1Y58_RS09110 | -
AKP1: alkaline phosphatase (Dihydroneopterin) | 7,8-dihydroneopterin 3-triphosphate(4-) + 3 Water -> Dihydroneopterin + 2 proton + 3 hydrogenphosphate | cytosol | 3.1.3.1 | C1Y58_RS09120 | -
DAPMDH: Meso-diaminopimelate D-dehydrogenase | meso-2,6-Diaminoheptanedioate + Water + Nicotinamide adenine dinucleotide phosphate <-> proton + L-2-Amino-6-oxopimelate + Nicotinamide adenine dinucleotide phosphate - reduced + Ammonium | cytosol | 1.4.1.16 | C1Y58_RS15480 | -
FORTHFC: Formiminotetrahydrofolate Cyclodeaminase (Ec 4.3.1.4) | 5-Formiminotetrahydrofolate + 2 proton <-> 5,10-Methenyltetrahydrofolate + Ammonium | cytosol | 3.2.1.18 | C1Y58_RS16355 | -
MTHFD: Methylenetetrahydrofolate Dehydrogenase (NADP) | 5,10-Methylenetetrahydrofolate + Nicotinamide adenine dinucleotide phosphate <-> 5,10-Methenyltetrahydrofolate + Nicotinamide adenine dinucleotide phosphate - reduced | cytosol | 1.5.1.5 | C1Y58_RS10275 and C1Y58_RS10275 | -
FTHFCL: 5-Formethyltetrahydrofolate Cyclo-Ligase | 5-formyltetrahydrofolate(2-) + ATP -> ADP + 5,10-Methenyltetrahydrofolate + hydrogenphosphate | cytosol | 6.3.3.2 | C1Y58_RS10125 | -
HPPK: 2-amino-4-hydroxy-6-hydroxymethyldihydropteridine diphosphokinase | 2-Amino-4-hydroxy-6-hydroxymethyl-7,8-dihydropteridine + ATP -> 2-Amino-4-hydroxy-6-hydroxymethyl-7,8-dihydropteridine diphosphate + AMP + proton | cytosol | 2.7.6.3 | C1Y58_RS09105 | -
METFR: methylenetetrahydrofolate reductase NADPH2 | 5-Methyltetrahydrofolate + Nicotinamide adenine dinucleotide phosphate <-> 2 proton + 5,10-Methylenetetrahydrofolate + Nicotinamide adenine dinucleotide phosphate - reduced | cytosol | 1.5.1.20 | C1Y58_RS20410 | -
r0120: GTP 7, 8-8, 9-Dihydrolase | GTP + Water -> Formamidopyrimidine nucleoside triphosphate | cytosol | 3.5.4.16 | C1Y58_RS09140 | -
r0775: Formamidopyrimidine Nucleoside Triphosphate 7, 8-8, 9-Dihydrolase | Formamidopyrimidine nucleoside triphosphate + Water -> 2,5-Diaminopyrimidine nucleoside triphosphate + Formate + proton | cytosol | 3.5.4.16 | C1Y58_RS09140 | -
r0777: GTP 7, 8-8, 9-Dihydrolase | 2,5-Diaminopyrimidine nucleoside triphosphate -> 2,5-Diamino-6-(5-triphosphoryl-3,4-trihydroxy-2-oxopentyl)- amino-4-oxopyrimidine | cytosol | 3.5.4.16 | C1Y58_RS09140 | -
r0708: 2-Amino-4-Hydroxy-6- (Erythro-1, 2, 3-Trihydroxypropyl) Dihydropteridine Triphosphate 7, 8-8, 9-Dihydrolase | 7,8-dihydroneopterin 3-triphosphate(4-) + Water -> 2,5-Diamino-6-(5-triphosphoryl-3,4-trihydroxy-2-oxopentyl)- amino-4-oxopyrimidine | cytosol | 3.5.4.16 | C1Y58_RS09140 | -